One subsystem of AGORA2 Helicobacter pylori F16, a genome-scale metabolic model of Helicobacter pylori F16, version 2.01: 3 reactions and 7 genes.
Reactions are grouped by the subsystem they have in other AGORA2 strains.

- 2 H+ + 2 superoxide -> Hydrogen peroxide + O2 in the cytoplasm. Superoxide Dismutase (EC 1.15.1.1), encoded by HPF16_RS05135.
- Hydrogen peroxide + Reduced thioredoxin -> 2 H2O + Oxidized thioredoxin in the cytoplasm. hydrogen peroxide reductase (thioredoxin) (EC 1.11.1.7), encoded by HPF16_RS06960 or HPF16_RS02725.
- 2 Hydrogen peroxide -> 2 H2O + O2 in the cytoplasm. Hydrogen-Peroxide:Hydrogen-Peroxide Oxidoreductase Ec:1.11.1.6, encoded by HPF16_RS02490 or WP_000608475.1 or WP_000719539.1 or HPF16_RS02450 or HPF16_RS02450 or WP_000608475.1 or WP_000719539.1 or HPF16_RS02490.

Genes: HPF16_RS05135, HPF16_RS06960, HPF16_RS02725, HPF16_RS02490, WP_000608475.1, WP_000719539.1, HPF16_RS02450

Subsystem: ROS detoxification